One subsystem of combine_halo_meta100_iJO1366_gap_fill_with_core_biomass_without_missing_genes (Halo-GEM), a genome-scale metabolic model of an organism that the file does not name: 3 reactions and 1 gene.

1. lipoyl synthase, EC 2.8.1.8
   2 Reduced-2Fe-2S-Ferredoxins + 2 S-Adenosyl-L-methionine + 2 S-sulfanyl-[sulfur acceptor] + a [pyruvate dehydrogenase E2 protein] N6-octanoyl-L-lysine => 2 5'-deoxyadenosine + 2 L-methionine + 2 Oxidized-2Fe-2S-Ferredoxins + Pyruvate-dehydrogenase-lipoate + 2 Unsulfurated-Sulfur-Acceptors  (cytosol)
   Genes: g3568

2. lipoyl synthase, EC 2.8.1.8
   N(6)-octanoyl-L-lysine residue + 2 Reduced-2Fe-2S-Ferredoxins + 2 S-Adenosyl-L-methionine + 2 S-sulfanyl-[sulfur acceptor] => 2 5'-deoxyadenosine + 2 L-methionine + 2 Oxidized-2Fe-2S-Ferredoxins + PROTEIN-LIPOYLLYSINE + 2 Unsulfurated-Sulfur-Acceptors  (cytosol)
   Genes: g3568

3. lipoyl synthase, EC 2.8.1.8
   2 Reduced-2Fe-2S-Ferredoxins + 2 S-Adenosyl-L-methionine + 2 S-sulfanyl-[sulfur acceptor] + a [2-oxoglutarate-dehydrogenase E2 protein] N6-octanoyl-L-lysine => 2 5'-deoxyadenosine + 2 L-methionine + 2 Oxidized-2Fe-2S-Ferredoxins + Oxo-glutarate-dehydrogenase-lipoyl + 2 Unsulfurated-Sulfur-Acceptors  (cytosol)
   Genes: g3568

Subsystem: lipoate biosynthesis and incorporation (yeast)